Purine and Pyrimidine Biosynthesis in an organism or community that the file does not name
Subsystem of RXN0569 (YiannisVasilas/Project), a genome-scale metabolic model of an organism or community that the file does not name. It holds 9 reactions and 20 genes.
The model file names no subsystems; reactions are grouped by the subsystem or pathway that their identifiers have in BiGG, VMH, KEGG or MetaCyc, so a group may be only a fragment of its pathway.

1. aspartate carbamoyltransferase (ASPCT), EC 2.1.3.2
   L-Aspartate + Carbamoylphosphate => N-Carbamoyl-L-aspartate + H + Orthophosphate  (cytosol)
   Genes: 40_23 or 40_24 or 88_38 or 127_16 or 110_33 or 128_94 or 88_31 or 71_50

2. phosphoribosylaminoimidazole carboxylase (AIRC2), EC 6.3.4.18
   Aminoimidazoleribotide + ATP + HCO3- => 5-Carboxyamino-1-(5-phospho-D-ribosyl)imidazole + ADP + H + Orthophosphate  (cytosol)
   Genes: 70_7

3. N5-carboxyaminoimidazole ribonucleotide mutase (AIRC3), EC 5.4.99.18
   5-Carboxyamino-1-(5-phospho-D-ribosyl)imidazole <=> 1-(5-Phospho-D-ribosyl)-5-amino-4-imidazolecarboxylate  (cytosol)
   Genes: 70_8

4. adenylosuccinate lyase (ADSL1r), EC 4.3.2.2
   N6-(1,2-Dicarboxyethyl)-AMP <=> AMP + Fumarate  (cytosol)
   Genes: 17_34 or 11_20 or 98_7

5. adenylosuccinate lyase (ADSL2r), EC 4.3.2.2
   1-(5'-Phosphoribosyl)-5-amino-4-(N-succinocarboxamide)-imidazole <=> 1-(5'-Phosphoribosyl)-5-amino-4-imidazolecarboxamide + Fumarate  (cytosol)
   Genes: 17_34 or 11_20 or 98_7

6. phosphoribosylaminoimidazolecarboxamide formyltransferase (AICART), EC 2.1.2.3
   10-Formyltetrahydrofolate + 1-(5'-Phosphoribosyl)-5-amino-4-imidazolecarboxamide <=> 1-(5'-Phosphoribosyl)-5-formamido-4-imidazolecarboxamide + Tetrahydrofolate  (cytosol)
   Genes: 105_4 or 41_11 or 127_16

7. inosine-5-monophosphate dehydrogenase (IMPD), EC 1.1.1.205
   H2O + IMP + NAD => H + NADH + Xanthosine5'-phosphate  (cytosol)
   Genes: 128_133 or 16_4

8. orotate phosphoribosyltransferase (ORPT), EC 2.4.2.10
   Orotidine5'-phosphate + Diphosphate <=> Orotate + 5-Phospho-alpha-D-ribose1-diphosphate  (cytosol)
   Genes: 110_89

9. orotidine 5-phosphate decarboxylase (OMPDC), EC 4.1.1.23
   H + Orotidine5'-phosphate => CO2 + UMP  (cytosol)
   Genes: 141_25 or 110_89 or 82_32